One subsystem of AGORA 1.03 Pediococcus acidilactici DSM 20284, a genome-scale metabolic model of Pediococcus acidilactici DSM 20284: 8 reactions and 6 genes.

1. acyl-carrier protein synthase, EC 2.7.8.7
   apoprotein + CoA -> acyl carrier protein + H+ + adenosine 3,5-bismonophosphate(4-)  (cytosol)
   Genes: 862514.3.peg.989

2. 2 dehydropantoate 2 reductase
   2-Dehydropantoate + H+ + NADPH <-> NADP+ + (R)-Pantoate  (cytosol)
   Genes: 862514.3.peg.344

3. Pantothenate Kinase, EC 2.7.1.33
   ATP + (R)-Pantothenate -> D-4-Phosphopantothenate + ADP + H+  (cytosol)
   Genes: 862514.3.peg.1705

4. Phosphopantothenate-Cysteine Ligase, EC 6.3.2, 6.3.2.5
   D-4-Phosphopantothenate + ATP + L-cysteine -> N-((R)-4-Phosphopantothenoyl)-L-cysteine + AMP + H+ + Diphosphate  (cytosol)
   Genes: 862514.3.peg.209

5. Phosphopantothenoylcysteine Decarboxylase, EC 4.1.1.36
   N-((R)-4-Phosphopantothenoyl)-L-cysteine + H+ -> CO2 + Pantetheine 4-phosphate  (cytosol)
   Genes: 862514.3.peg.209

6. Phosphopantetheine Adenylyltransferase (Ec 2.7.7.3)
   ATP + H+ + Pantetheine 4-phosphate -> Dephospho-CoA + Diphosphate  (cytosol)
   Genes: 862514.3.peg.586

7. Dephospho Coenzyme A Kinase, EC 2.7.1.24
   ATP + Dephospho-CoA -> ADP + CoA + H+  (cytosol)
   Genes: 862514.3.peg.135

8. (R)-4-Phosphopantothenate:L-Cysteine Ligase Ec:6.3.2.5
   D-4-Phosphopantothenate + CTP + L-cysteine -> N-((R)-4-Phosphopantothenoyl)-L-cysteine + CMP + H+ + Diphosphate  (cytosol)
   Genes: 862514.3.peg.209

Subsystem: CoA synthesis